One subsystem of C_beijerinckii_791 (DriesClose/Validation-PaRMMoSaHN), a genome-scale metabolic model of an organism or community that the file does not name: 11 reactions and 11 genes.

1. L-Leucine:2-oxoglutarate aminotransferase, EC 2.6.1.42
   2-Oxoglutarate + L-Leucine <=> L-Glutamate + 4MOP  (cytosol)
   Genes: HFBJIN_05660

2. L-Valine:2-oxoglutarate aminotransferase, EC 2.6.1.42
   2-Oxoglutarate + L-Valine <=> L-Glutamate + 3-Methyl-2-oxobutanoate  (cytosol)
   Genes: HFBJIN_05660

3. L-Isoleucine:2-oxoglutarate aminotransferase, EC 2.6.1.42
   2-Oxoglutarate + L-Isoleucine <=> L-Glutamate + 3MOP  (cytosol)
   Genes: HFBJIN_05660

4. (S)-3-methyl-2-oxopentanoate:NAD+ 2-oxidoreductase (CoA-methylbutanoylating), EC 1.2.1.25
   NAD + CoA + 3MOP => CO2 + NADH + 2-Methylbutyryl-CoA  (cytosol)

5. 3-methyl-2-oxobutanoate:NAD+ oxidoreductase (CoA-mehtylpropanoylating), EC 1.2.1.25
   NAD + CoA + 3-Methyl-2-oxobutanoate => CO2 + NADH + Isobutyryl-CoA  (cytosol)

6. 4-methyl-2-oxopentanoate:NAD+ oxidoreductase (CoA-mehtylpropanoylating), EC 1.2.1.25
   NAD + CoA + 4MOP => CO2 + NADH + Isovaleryl-CoA  (cytosol)

7. 3-Methylbutanoyl-CoA:(acceptor) 2,3-oxidoreductase, EC 1.3.8.4
   H+ + FAD + Isovaleryl-CoA => FADH2 + Dimethylacryloyl-CoA  (cytosol)
   Genes: HFBJIN_01725 or HFBJIN_10560 or HFBJIN_14920 or HFBJIN_26130

8. 3-Methylcrotonoyl-CoA:carbon-dioxide ligase (ADP-forming), EC 6.4.1.4
   ATP + H2CO3 + Dimethylacryloyl-CoA => Phosphate + H+ + ADP + 3-Methylglutaconyl-CoA  (cytosol)
   Genes: HFBJIN_05845 or HFBJIN_14235 or HFBJIN_25400

9. (S)-3-Hydroxy-3-methylglutaryl-CoA hydro-lyase (trans-3-methylglutaconyl-CoA-forming), EC 4.2.1.18
   HMG-CoA <=> H2O + 3-Methylglutaconyl-CoA  (cytosol)
   Genes: HFBJIN_01720 or HFBJIN_10555 or HFBJIN_23100

10. (S)-3-hydroxy-3-methylglutaryl-CoA acetoacetate-lyase (acetyl-CoA-forming), EC 4.1.3.4
   HMG-CoA => Acetyl-CoA + Acetoacetate  (cytosol)

11. 3-hydroxy-3-(4-methylpent-3-en-1-yl)glutaryl-CoA acetate-lyase (7-methyl-3-oxooct-6-enoyl-CoA-forming), EC 4.1.3.4
   3-Hydroxy-3-(4-methylpent-3-en-1-yl)glutaryl-CoA <=> Acetate + 7-Methyl-3-oxo-6-octenoyl-CoA  (cytosol)

Subsystem: L-leucine degradation I